L-leucine degradation V (oxidative Stickland reaction) in an organism or community that the file does not name
Subsystem of akk_GCF_023516715.1 (Zhangjyfree/fast-mic-manuscript), a genome-scale metabolic model of an organism or community that the file does not name. It holds 3 reactions.

1. L-Leucine:2-oxoglutarate aminotransferase (rxn00806_c0), EC 2.6.1.42
   2-Oxoglutarate + L-Leucine ⇌ L-Glutamate + 4MOP  (cytosol)

2. L-Valine:2-oxoglutarate aminotransferase (rxn00903_c0), EC 2.6.1.42
   2-Oxoglutarate + L-Valine ⇌ L-Glutamate + 3-Methyl-2-oxobutanoate  (cytosol)

3. L-Isoleucine:2-oxoglutarate aminotransferase (rxn01575_c0), EC 2.6.1.42
   2-Oxoglutarate + L-Isoleucine ⇌ L-Glutamate + 3MOP  (cytosol)